A KEGG organism pathway
Organism: Marinomonas sp. THO17 (Prokaryotes > Bacteria > other Gammaproteobacteria > Marinomonas)
Genes are placed on KEGG's reference pathway by orthology. The organism may not use every step.
Only part of this genome's gene assignments is listed here.

Reaction sequence 1
1) Acetyl-[acyl-carrier protein] + Malonyl-[acyl-carrier protein] => Acetoacetyl-[acp]. Acetyl-[acyl-carrier protein] + Malonyl-[acyl-carrier protein] <=> Acetoacetyl-[acp] + CO2 + Acyl-carrier protein (R04355, EC 2.3.1.179, 2.3.1.41). Catalysed by 3-oxoacyl-[acyl-carrier-protein] synthase I: fabB (THO17_24960); 3-oxoacyl-[acyl-carrier-protein] synthase II: fabF_1 (THO17_03220), fabF_2 (THO17_22700).
2) Acetoacetyl-[acp] => (3R)-3-Hydroxybutanoyl-[acyl-carrier protein]. (3R)-3-Hydroxybutanoyl-[acyl-carrier protein] + NADP+ <=> Acetoacetyl-[acp] + NADPH + H+ (R04533, EC 1.1.1.100). Catalysed by 3-oxoacyl-[acyl-carrier protein] reductase: fabG_1 (THO17_03200), THO17_20100, fabG_2 (THO17_26150).
3) (3R)-3-Hydroxybutanoyl-[acyl-carrier protein] => But-2-enoyl-[acyl-carrier protein]. (3R)-3-Hydroxybutanoyl-[acyl-carrier protein] <=> But-2-enoyl-[acyl-carrier protein] + H2O (R04428, EC 4.2.1.59). Catalysed by 3-hydroxyacyl-[acyl-carrier protein] dehydratase / trans-2-decenoyl-[acyl-carrier protein] isomerase: fabA (THO17_24970); 3-hydroxyacyl-[acyl-carrier-protein] dehydratase: fabZ (THO17_32050).
4) But-2-enoyl-[acyl-carrier protein] => Butyryl-[acp]. Butyryl-[acp] + NAD+ <=> But-2-enoyl-[acyl-carrier protein] + NADH + H+ (R04429, EC 1.3.1.9). Catalysed by enoyl-[acyl-carrier protein] reductase / trans-2-enoyl-CoA reductase (NAD+): THO17_10300.
5) Butyryl-[acp] + Malonyl-[acyl-carrier protein] => 3-Oxohexanoyl-[acp]. Butyryl-[acp] + Malonyl-[acyl-carrier protein] <=> 3-Oxohexanoyl-[acp] + CO2 + Acyl-carrier protein (R04952, EC 2.3.1.179, 2.3.1.41). Catalysed by 3-oxoacyl-[acyl-carrier-protein] synthase I: fabB; 3-oxoacyl-[acyl-carrier-protein] synthase II: fabF_1, fabF_2.
6) 3-Oxohexanoyl-[acp] => (3R)-3-Hydroxyhexanoyl-[acyl-carrier protein]. (3R)-3-Hydroxyhexanoyl-[acyl-carrier protein] + NADP+ <=> 3-Oxohexanoyl-[acp] + NADPH + H+ (R04953, EC 1.1.1.100). Catalysed by 3-oxoacyl-[acyl-carrier protein] reductase: fabG_1, THO17_20100, fabG_2.
7) (3R)-3-Hydroxyhexanoyl-[acyl-carrier protein] => trans-Hex-2-enoyl-[acp]. (3R)-3-Hydroxyhexanoyl-[acyl-carrier protein] <=> trans-Hex-2-enoyl-[acp] + H2O (R04954, EC 4.2.1.59). Catalysed by 3-hydroxyacyl-[acyl-carrier protein] dehydratase / trans-2-decenoyl-[acyl-carrier protein] isomerase: fabA; 3-hydroxyacyl-[acyl-carrier-protein] dehydratase: fabZ.
8) trans-Hex-2-enoyl-[acp] => Hexanoyl-[acp]. Hexanoyl-[acp] + NAD+ <=> trans-Hex-2-enoyl-[acp] + NADH + H+ (R04955, EC 1.3.1.9). Catalysed by enoyl-[acyl-carrier protein] reductase / trans-2-enoyl-CoA reductase (NAD+): THO17_10300.
9) Hexanoyl-[acp] + Malonyl-[acyl-carrier protein] => 3-Oxooctanoyl-[acp]. Hexanoyl-[acp] + Malonyl-[acyl-carrier protein] <=> 3-Oxooctanoyl-[acp] + CO2 + Acyl-carrier protein (R04957, EC 2.3.1.179, 2.3.1.41). Catalysed by 3-oxoacyl-[acyl-carrier-protein] synthase I: fabB; 3-oxoacyl-[acyl-carrier-protein] synthase II: fabF_1, fabF_2.
10) 3-Oxooctanoyl-[acp] => (3R)-3-Hydroxyoctanoyl-[acyl-carrier protein]. (3R)-3-Hydroxyoctanoyl-[acyl-carrier protein] + NADP+ <=> 3-Oxooctanoyl-[acp] + NADPH + H+ (R04536, EC 1.1.1.100). Catalysed by 3-oxoacyl-[acyl-carrier protein] reductase: fabG_1, THO17_20100, fabG_2.
11) (3R)-3-Hydroxyoctanoyl-[acyl-carrier protein] => trans-Oct-2-enoyl-[acp]. (3R)-3-Hydroxyoctanoyl-[acyl-carrier protein] <=> trans-Oct-2-enoyl-[acp] + H2O (R04537, EC 4.2.1.59). Catalysed by 3-hydroxyacyl-[acyl-carrier protein] dehydratase / trans-2-decenoyl-[acyl-carrier protein] isomerase: fabA; 3-hydroxyacyl-[acyl-carrier-protein] dehydratase: fabZ.
12) trans-Oct-2-enoyl-[acp] => Octanoyl-[acp]. Octanoyl-[acp] + NAD+ <=> trans-Oct-2-enoyl-[acp] + NADH + H+ (R04958, EC 1.3.1.9). Catalysed by enoyl-[acyl-carrier protein] reductase / trans-2-enoyl-CoA reductase (NAD+): THO17_10300.
13) Octanoyl-[acp] + Malonyl-[acyl-carrier protein] => 3-Oxodecanoyl-[acp]. Octanoyl-[acp] + Malonyl-[acyl-carrier protein] <=> 3-Oxodecanoyl-[acp] + CO2 + Acyl-carrier protein (R04960, EC 2.3.1.179, 2.3.1.41). Catalysed by 3-oxoacyl-[acyl-carrier-protein] synthase I: fabB; 3-oxoacyl-[acyl-carrier-protein] synthase II: fabF_1, fabF_2.
14) 3-Oxodecanoyl-[acp] => (3R)-3-Hydroxydecanoyl-[acyl-carrier protein]. (3R)-3-Hydroxydecanoyl-[acyl-carrier protein] + NADP+ <=> 3-Oxodecanoyl-[acp] + NADPH (R04534, EC 1.1.1.100). Catalysed by 3-oxoacyl-[acyl-carrier protein] reductase: fabG_1, THO17_20100, fabG_2.
15) (3R)-3-Hydroxydecanoyl-[acyl-carrier protein] => trans-Dec-2-enoyl-[acp]. (3R)-3-Hydroxydecanoyl-[acyl-carrier protein] <=> trans-Dec-2-enoyl-[acp] + H2O (R04535, EC 4.2.1.59). Catalysed by 3-hydroxyacyl-[acyl-carrier protein] dehydratase / trans-2-decenoyl-[acyl-carrier protein] isomerase: fabA; 3-hydroxyacyl-[acyl-carrier-protein] dehydratase: fabZ.
16) trans-Dec-2-enoyl-[acp] => Decanoyl-[acp]. Decanoyl-[acp] + NAD+ <=> trans-Dec-2-enoyl-[acp] + NADH + H+ (R04961, EC 1.3.1.9). Catalysed by enoyl-[acyl-carrier protein] reductase / trans-2-enoyl-CoA reductase (NAD+): THO17_10300.
17) Decanoyl-[acp] + Malonyl-[acyl-carrier protein] => 3-Oxododecanoyl-[acp]. Decanoyl-[acp] + Malonyl-[acyl-carrier protein] <=> 3-Oxododecanoyl-[acp] + CO2 + Acyl-carrier protein (R04963, EC 2.3.1.179, 2.3.1.41). Catalysed by 3-oxoacyl-[acyl-carrier-protein] synthase I: fabB; 3-oxoacyl-[acyl-carrier-protein] synthase II: fabF_1, fabF_2.
18) 3-Oxododecanoyl-[acp] => (3R)-3-Hydroxydodecanoyl-[acyl-carrier protein]. (3R)-3-Hydroxydodecanoyl-[acyl-carrier protein] + NADP+ <=> 3-Oxododecanoyl-[acp] + NADPH + H+ (R04964, EC 1.1.1.100). Catalysed by 3-oxoacyl-[acyl-carrier protein] reductase: fabG_1, THO17_20100, fabG_2.
19) (3R)-3-Hydroxydodecanoyl-[acyl-carrier protein] => trans-Dodec-2-enoyl-[acp]. (3R)-3-Hydroxydodecanoyl-[acyl-carrier protein] <=> trans-Dodec-2-enoyl-[acp] + H2O (R04965, EC 4.2.1.59). Catalysed by 3-hydroxyacyl-[acyl-carrier protein] dehydratase / trans-2-decenoyl-[acyl-carrier protein] isomerase: fabA; 3-hydroxyacyl-[acyl-carrier-protein] dehydratase: fabZ.
20) trans-Dodec-2-enoyl-[acp] => Dodecanoyl-[acyl-carrier protein]. Dodecanoyl-[acyl-carrier protein] + NAD+ <=> trans-Dodec-2-enoyl-[acp] + NADH + H+ (R04724, EC 1.3.1.9). Catalysed by enoyl-[acyl-carrier protein] reductase / trans-2-enoyl-CoA reductase (NAD+): THO17_10300.
21) Dodecanoyl-[acyl-carrier protein] + Malonyl-[acyl-carrier protein] => 3-Oxotetradecanoyl-[acp]. Dodecanoyl-[acyl-carrier protein] + Malonyl-[acyl-carrier protein] <=> 3-Oxotetradecanoyl-[acp] + CO2 + Acyl-carrier protein (R04726, EC 2.3.1.179, 2.3.1.41). Catalysed by 3-oxoacyl-[acyl-carrier-protein] synthase I: fabB; 3-oxoacyl-[acyl-carrier-protein] synthase II: fabF_1, fabF_2.
22) 3-Oxotetradecanoyl-[acp] => (3R)-3-Hydroxytetradecanoyl-[acyl-carrier protein]. (3R)-3-Hydroxytetradecanoyl-[acyl-carrier protein] + NADP+ <=> 3-Oxotetradecanoyl-[acp] + NADPH + H+ (R04566, EC 1.1.1.100). Catalysed by 3-oxoacyl-[acyl-carrier protein] reductase: fabG_1, THO17_20100, fabG_2.
23) (3R)-3-Hydroxytetradecanoyl-[acyl-carrier protein] => trans-Tetradec-2-enoyl-[acp]. (3R)-3-Hydroxytetradecanoyl-[acyl-carrier protein] <=> trans-Tetradec-2-enoyl-[acp] + H2O (R04568, EC 4.2.1.59). Catalysed by 3-hydroxyacyl-[acyl-carrier protein] dehydratase / trans-2-decenoyl-[acyl-carrier protein] isomerase: fabA; 3-hydroxyacyl-[acyl-carrier-protein] dehydratase: fabZ.
24) trans-Tetradec-2-enoyl-[acp] => Tetradecanoyl-[acp]. Tetradecanoyl-[acp] + NAD+ <=> trans-Tetradec-2-enoyl-[acp] + NADH + H+ (R04966, EC 1.3.1.9). Catalysed by enoyl-[acyl-carrier protein] reductase / trans-2-enoyl-CoA reductase (NAD+): THO17_10300.
25) Tetradecanoyl-[acp] + Malonyl-[acyl-carrier protein] => 3-Oxohexadecanoyl-[acp]. Tetradecanoyl-[acp] + Malonyl-[acyl-carrier protein] <=> 3-Oxohexadecanoyl-[acp] + CO2 + Acyl-carrier protein (R04968, EC 2.3.1.179, 2.3.1.41). Catalysed by 3-oxoacyl-[acyl-carrier-protein] synthase I: fabB; 3-oxoacyl-[acyl-carrier-protein] synthase II: fabF_1, fabF_2.
26) 3-Oxohexadecanoyl-[acp] => (3R)-3-Hydroxypalmitoyl-[acyl-carrier protein]. (3R)-3-Hydroxypalmitoyl-[acyl-carrier protein] + NADP+ <=> 3-Oxohexadecanoyl-[acp] + NADPH + H+ (R04543, EC 1.1.1.100). Catalysed by 3-oxoacyl-[acyl-carrier protein] reductase: fabG_1, THO17_20100, fabG_2.
27) (3R)-3-Hydroxypalmitoyl-[acyl-carrier protein] => trans-Hexadec-2-enoyl-[acp]. (3R)-3-Hydroxypalmitoyl-[acyl-carrier protein] <=> trans-Hexadec-2-enoyl-[acp] + H2O (R04544, EC 4.2.1.59). Catalysed by 3-hydroxyacyl-[acyl-carrier protein] dehydratase / trans-2-decenoyl-[acyl-carrier protein] isomerase: fabA; 3-hydroxyacyl-[acyl-carrier-protein] dehydratase: fabZ.
28) trans-Hexadec-2-enoyl-[acp] => Hexadecanoyl-[acp]. Hexadecanoyl-[acp] + NAD+ <=> trans-Hexadec-2-enoyl-[acp] + NADH + H+ (R04969, EC 1.3.1.9). Catalysed by enoyl-[acyl-carrier protein] reductase / trans-2-enoyl-CoA reductase (NAD+): THO17_10300.

Reaction sequence 2 (genes listed for only part of it)
1) Acetyl-CoA => Malonyl-CoA. ATP + Acetyl-CoA + HCO3- <=> ADP + Orthophosphate + Malonyl-CoA (R00742, EC 6.4.1.2). Catalysed by acetyl-CoA carboxylase, biotin carboxylase subunit: accC (THO17_11900); acetyl-CoA carboxylase carboxyl transferase subunit alpha: accA (THO17_32100); acetyl-CoA carboxylase carboxyl transferase subunit beta: accD (THO17_05500); acetyl-CoA carboxylase biotin carboxyl carrier protein: accB (THO17_11890).
2) Malonyl-CoA => Malonyl-[acyl-carrier protein]. Malonyl-CoA + Acyl-carrier protein <=> CoA + Malonyl-[acyl-carrier protein] (R01626, EC 2.3.1.39). Catalysed by [acyl-carrier-protein] S-malonyltransferase: fabD (THO17_03190).
3) From the substrate of step 1: Acetyl-CoA => Acetyl-[acyl-carrier protein]. Reaction R01624.
4) Acetyl-[acyl-carrier protein] + Malonyl-[acyl-carrier protein] => Acetoacetyl-[acp]. Reaction R04355 (fabB, fabF_1, fabF_2), as in step 1 of reaction sequence 1.
* Alternative to steps 3-4: Acetyl-CoA + Malonyl-[acyl-carrier protein] => Acetoacetyl-[acp]. Acetyl-CoA + Malonyl-[acyl-carrier protein] <=> Acetoacetyl-[acp] + CoA + CO2 (R10707, EC 2.3.1.180). Catalysed by acetoacetyl-[acyl-carrier protein] synthase: fabY (THO17_15310).

Reaction sequence 3 (genes listed for only part of it)
1) Palmitoyl-CoA => trans-Hexadec-2-enoyl-CoA. Reaction R01279.
2) trans-Hexadec-2-enoyl-CoA <=> (S)-3-Hydroxyhexadecanoyl-CoA. (S)-3-Hydroxyhexadecanoyl-CoA <=> trans-Hexadec-2-enoyl-CoA + H2O (R04738, EC 4.2.1.17). Catalysed by 3-hydroxyacyl-CoA dehydrogenase / enoyl-CoA hydratase / 3-hydroxybutyryl-CoA epimerase / enoyl-CoA isomerase: fadB (THO17_35640).
3) (S)-3-Hydroxyhexadecanoyl-CoA <=> 3-Oxopalmitoyl-CoA. (S)-3-Hydroxyhexadecanoyl-CoA + NAD+ <=> 3-Oxopalmitoyl-CoA + NADH + H+ (R04737, EC 1.1.1.35). Catalysed by 3-hydroxyacyl-CoA dehydrogenase / enoyl-CoA hydratase / 3-hydroxybutyryl-CoA epimerase / enoyl-CoA isomerase: fadB.
4) 3-Oxopalmitoyl-CoA <=> Tetradecanoyl-CoA + Acetyl-CoA. Tetradecanoyl-CoA + Acetyl-CoA <=> CoA + 3-Oxopalmitoyl-CoA (R03991, EC 2.3.1.16). Catalysed by acetyl-CoA acyltransferase: fadA (THO17_35650).
5) Tetradecanoyl-CoA => trans-Tetradec-2-enoyl-CoA. Reaction R03990.
6) trans-Tetradec-2-enoyl-CoA <=> (S)-3-Hydroxytetradecanoyl-CoA. (S)-3-Hydroxytetradecanoyl-CoA <=> trans-Tetradec-2-enoyl-CoA + H2O (R04740, EC 4.2.1.17). Catalysed by 3-hydroxyacyl-CoA dehydrogenase / enoyl-CoA hydratase / 3-hydroxybutyryl-CoA epimerase / enoyl-CoA isomerase: fadB.
7) (S)-3-Hydroxytetradecanoyl-CoA <=> 3-Oxotetradecanoyl-CoA. (S)-3-Hydroxytetradecanoyl-CoA + NAD+ <=> 3-Oxotetradecanoyl-CoA + NADH (R04739, EC 1.1.1.35). Catalysed by 3-hydroxyacyl-CoA dehydrogenase / enoyl-CoA hydratase / 3-hydroxybutyryl-CoA epimerase / enoyl-CoA isomerase: fadB.
8) 3-Oxotetradecanoyl-CoA <=> Lauroyl-CoA + Acetyl-CoA. Lauroyl-CoA + Acetyl-CoA <=> CoA + 3-Oxotetradecanoyl-CoA (R03858, EC 2.3.1.16). Catalysed by acetyl-CoA acyltransferase: fadA.
9) Lauroyl-CoA => 2-trans-Dodecenoyl-CoA. Reaction R03857.
10) 2-trans-Dodecenoyl-CoA <=> (S)-3-Hydroxydodecanoyl-CoA. (S)-3-Hydroxydodecanoyl-CoA <=> 2-trans-Dodecenoyl-CoA + H2O (R04170, EC 4.2.1.17). Catalysed by 3-hydroxyacyl-CoA dehydrogenase / enoyl-CoA hydratase / 3-hydroxybutyryl-CoA epimerase / enoyl-CoA isomerase: fadB.
11) (S)-3-Hydroxydodecanoyl-CoA <=> 3-Oxododecanoyl-CoA. (S)-3-Hydroxydodecanoyl-CoA + NAD+ <=> 3-Oxododecanoyl-CoA + NADH + H+ (R04741, EC 1.1.1.35). Catalysed by 3-hydroxyacyl-CoA dehydrogenase / enoyl-CoA hydratase / 3-hydroxybutyryl-CoA epimerase / enoyl-CoA isomerase: fadB.
12) 3-Oxododecanoyl-CoA <=> Decanoyl-CoA + Acetyl-CoA. Decanoyl-CoA + Acetyl-CoA <=> CoA + 3-Oxododecanoyl-CoA (R04742, EC 2.3.1.16). Catalysed by acetyl-CoA acyltransferase: fadA.
13) Decanoyl-CoA => trans-Dec-2-enoyl-CoA. Reaction R04754.
14) trans-Dec-2-enoyl-CoA <=> (S)-Hydroxydecanoyl-CoA. (S)-Hydroxydecanoyl-CoA <=> trans-Dec-2-enoyl-CoA + H2O (R04744, EC 4.2.1.17). Catalysed by 3-hydroxyacyl-CoA dehydrogenase / enoyl-CoA hydratase / 3-hydroxybutyryl-CoA epimerase / enoyl-CoA isomerase: fadB.
15) (S)-Hydroxydecanoyl-CoA <=> 3-Oxodecanoyl-CoA. Reaction R04743.
16) 3-Oxodecanoyl-CoA <=> Octanoyl-CoA + Acetyl-CoA. Octanoyl-CoA + Acetyl-CoA <=> CoA + 3-Oxodecanoyl-CoA (R03778, EC 2.3.1.16). Catalysed by acetyl-CoA acyltransferase: fadA.
17) Octanoyl-CoA => trans-Oct-2-enoyl-CoA. Reaction R03777.
18) trans-Oct-2-enoyl-CoA <=> (S)-3-Hydroxyoctanoyl-CoA. (S)-3-Hydroxyoctanoyl-CoA <=> trans-Oct-2-enoyl-CoA + H2O (R04746, EC 4.2.1.17). Catalysed by 3-hydroxyacyl-CoA dehydrogenase / enoyl-CoA hydratase / 3-hydroxybutyryl-CoA epimerase / enoyl-CoA isomerase: fadB.
19) (S)-3-Hydroxyoctanoyl-CoA <=> 3-Oxooctanoyl-CoA. (S)-3-Hydroxyoctanoyl-CoA + NAD+ <=> 3-Oxooctanoyl-CoA + NADH + H+ (R04745, EC 1.1.1.35). Catalysed by 3-hydroxyacyl-CoA dehydrogenase / enoyl-CoA hydratase / 3-hydroxybutyryl-CoA epimerase / enoyl-CoA isomerase: fadB.
20) 3-Oxooctanoyl-CoA <=> Hexanoyl-CoA + Acetyl-CoA. Hexanoyl-CoA + Acetyl-CoA <=> CoA + 3-Oxooctanoyl-CoA (R04747, EC 2.3.1.16). Catalysed by acetyl-CoA acyltransferase: fadA.
21) Hexanoyl-CoA => trans-Hex-2-enoyl-CoA. Reaction R04751.
22) trans-Hex-2-enoyl-CoA <=> (S)-Hydroxyhexanoyl-CoA. (S)-Hydroxyhexanoyl-CoA <=> trans-Hex-2-enoyl-CoA + H2O (R04749, EC 4.2.1.17). Catalysed by 3-hydroxyacyl-CoA dehydrogenase / enoyl-CoA hydratase / 3-hydroxybutyryl-CoA epimerase / enoyl-CoA isomerase: fadB.
23) (S)-Hydroxyhexanoyl-CoA <=> 3-Oxohexanoyl-CoA. (S)-Hydroxyhexanoyl-CoA + NAD+ <=> 3-Oxohexanoyl-CoA + NADH + H+ (R04748, EC 1.1.1.35). Catalysed by 3-hydroxyacyl-CoA dehydrogenase / enoyl-CoA hydratase / 3-hydroxybutyryl-CoA epimerase / enoyl-CoA isomerase: fadB.
24) 3-Oxohexanoyl-CoA <=> Butanoyl-CoA + Acetyl-CoA. Acetyl-CoA + Butanoyl-CoA <=> CoA + 3-Oxohexanoyl-CoA (R01177, EC 2.3.1.16). Catalysed by acetyl-CoA acyltransferase: fadA.
25) Butanoyl-CoA <=> Crotonoyl-CoA. Reaction R01175.
26) Crotonoyl-CoA <=> (S)-3-Hydroxybutanoyl-CoA. (S)-3-Hydroxybutanoyl-CoA <=> Crotonoyl-CoA + H2O (R03026, EC 4.2.1.17). Catalysed by 3-hydroxyacyl-CoA dehydrogenase / enoyl-CoA hydratase / 3-hydroxybutyryl-CoA epimerase / enoyl-CoA isomerase: fadB.
27) (S)-3-Hydroxybutanoyl-CoA <=> Acetoacetyl-CoA. (S)-3-Hydroxybutanoyl-CoA + NAD+ <=> Acetoacetyl-CoA + NADH + H+ (R01975, EC 1.1.1.35). Catalysed by 3-hydroxyacyl-CoA dehydrogenase / enoyl-CoA hydratase / 3-hydroxybutyryl-CoA epimerase / enoyl-CoA isomerase: fadB.
28) Acetoacetyl-CoA <=> Acetyl-CoA. 2 Acetyl-CoA <=> CoA + Acetoacetyl-CoA (R00238, EC 2.3.1.16). Catalysed by acetyl-CoA acyltransferase: fadA.

Further reactions
* Hexadecanoic acid => Palmitoyl-CoA. ATP + Hexadecanoic acid + CoA <=> AMP + Palmitoyl-CoA + Diphosphate (R01280, EC 6.2.1.3). Catalysed by long-chain-fatty-acid---CoA ligase: fadD1 (THO17_35590).
* Hexadecanoyl-[acp] => 3-Oxostearoyl-[acp]. Hexadecanoyl-[acp] + Malonyl-[acyl-carrier protein] <=> 3-Oxostearoyl-[acp] + Acyl-carrier protein + CO2 (R07762, EC 2.3.1.179, 2.3.1.41). Catalysed by 3-oxoacyl-[acyl-carrier-protein] synthase I: fabB; 3-oxoacyl-[acyl-carrier-protein] synthase II: fabF_1, fabF_2.
* 3-Oxostearoyl-[acp] => (3R)-3-Hydroxyoctadecanoyl-[acyl-carrier protein]. 3-Oxostearoyl-[acp] + NADPH + H+ <=> (3R)-3-Hydroxyoctadecanoyl-[acyl-carrier protein] + NADP+ (R07763, EC 1.1.1.100). Catalysed by 3-oxoacyl-[acyl-carrier protein] reductase: fabG_1, THO17_20100, fabG_2.
* (3R)-3-Hydroxyoctadecanoyl-[acyl-carrier protein] => (2E)-Octadecenoyl-[acp]. (3R)-3-Hydroxyoctadecanoyl-[acyl-carrier protein] <=> (2E)-Octadecenoyl-[acp] + H2O (R07764, EC 2.3.1.-, 4.2.1.-). Catalysed by 3-hydroxyacyl-[acyl-carrier-protein] dehydratase: fabZ.

The pathway described above: Fatty acid metabolism - Marinomonas sp. THO17
KEGG pathway math01212
Class: Pathway map

Modules complete in this genome
* beta-Oxidation, acyl-CoA synthesis (M00086)
* Fatty acid biosynthesis, initiation (M00082)
* Fatty acid biosynthesis, elongation (M00083)
